A KEGG organism pathway
Organism: Bifidobacterium bifidum BGN4 (Prokaryotes > Bacteria > Actinomycetota > Bifidobacterium)
The steps and any description are KEGG's general ones. This genome's genes are matched to them by orthology.

Reactions
* L-Tyrosine => L-Tyrosyl-tRNA(Tyr). ATP + L-Tyrosine + tRNA(Tyr) <=> AMP + Diphosphate + L-Tyrosyl-tRNA(Tyr) (R02918, EC 6.1.1.1). Catalysed by tyrosyl-tRNA synthetase: tyrS (BBB_1072).
* L-Alanine => L-Alanyl-tRNA. ATP + L-Alanine + tRNA(Ala) <=> AMP + Diphosphate + L-Alanyl-tRNA (R03038, EC 6.1.1.7). Catalysed by alanyl-tRNA synthetase: alaS (BBB_0805).
* L-Arginine => L-Arginyl-tRNA(Arg). ATP + L-Arginine + tRNA(Arg) <=> AMP + Diphosphate + L-Arginyl-tRNA(Arg) (R03646, EC 6.1.1.19). Catalysed by arginyl-tRNA synthetase: argS (BBB_0219).
* L-Asparaginyl-tRNA(Asn) => L-Aspartyl-tRNA(Asn). L-Asparaginyl-tRNA(Asn) + L-Glutamate + Orthophosphate + ADP <=> L-Aspartyl-tRNA(Asn) + L-Glutamine + ATP + H2O (R04212, EC 6.3.5.6). Catalysed by aspartyl-tRNA(Asn)/glutamyl-tRNA(Gln) amidotransferase subunit A: gatA (BBB_1673); aspartyl-tRNA(Asn)/glutamyl-tRNA(Gln) amidotransferase subunit B: gatB (BBB_1672); aspartyl-tRNA(Asn)/glutamyl-tRNA(Gln) amidotransferase subunit C: gatC (BBB_1674).
* L-Cysteine => L-Cysteinyl-tRNA(Cys). ATP + L-Cysteine + tRNA(Cys) <=> AMP + Diphosphate + L-Cysteinyl-tRNA(Cys) (R03650, EC 6.1.1.16). Catalysed by cysteinyl-tRNA synthetase: cysS (BBB_0317).
* Glutaminyl-tRNA => L-Glutamyl-tRNA(Gln). Glutaminyl-tRNA + L-Glutamate + Orthophosphate + ADP <=> L-Glutamyl-tRNA(Gln) + L-Glutamine + ATP + H2O (R03905, EC 6.3.5.7). Catalysed by aspartyl-tRNA(Asn)/glutamyl-tRNA(Gln) amidotransferase subunit A: gatA; aspartyl-tRNA(Asn)/glutamyl-tRNA(Gln) amidotransferase subunit B: gatB; aspartyl-tRNA(Asn)/glutamyl-tRNA(Gln) amidotransferase subunit C: gatC.
* Glycine => Glycyl-tRNA(Gly). ATP + Glycine + tRNA(Gly) <=> AMP + Diphosphate + Glycyl-tRNA(Gly) (R03654, EC 6.1.1.14). Catalysed by glycyl-tRNA synthetase: glyS (BBB_0460).
* L-Histidine => L-Histidyl-tRNA(His). ATP + L-Histidine + tRNA(His) <=> AMP + Diphosphate + L-Histidyl-tRNA(His) (R03655, EC 6.1.1.21). Catalysed by histidyl-tRNA synthetase: hisS (BBB_0648).
* L-Isoleucine => L-Isoleucyl-tRNA(Ile). ATP + L-Isoleucine + tRNA(Ile) <=> AMP + Diphosphate + L-Isoleucyl-tRNA(Ile) (R03656, EC 6.1.1.5). Catalysed by isoleucyl-tRNA synthetase: ileS (BBB_1343).
* L-Leucine => L-Leucyl-tRNA. ATP + L-Leucine + tRNA(Leu) <=> AMP + Diphosphate + L-Leucyl-tRNA (R03657, EC 6.1.1.4). Catalysed by leucyl-tRNA synthetase: leuS (BBB_1014).
* L-Lysine => L-Lysyl-tRNA. ATP + L-Lysine + tRNA(Lys) <=> AMP + Diphosphate + L-Lysyl-tRNA (R03658, EC 6.1.1.6). Catalysed by lysyl-tRNA synthetase, class II: lysS (BBB_1473).
* L-Methionine => L-Methionyl-tRNA. ATP + L-Methionine + tRNA(Met) <=> AMP + Diphosphate + L-Methionyl-tRNA (R03659, EC 6.1.1.10). Catalysed by methionyl-tRNA synthetase: metG (BBB_1785).
* L-Methionyl-tRNA + 10-Formyltetrahydrofolate <=> Tetrahydrofolate + N-Formylmethionyl-tRNA (R03940, EC 2.1.2.9). Catalysed by methionyl-tRNA formyltransferase: fmt (BBB_0612).
* L-Phenylalanine => L-Phenylalanyl-tRNA(Phe). ATP + L-Phenylalanine + tRNA(Phe) <=> AMP + Diphosphate + L-Phenylalanyl-tRNA(Phe) (R03660, EC 6.1.1.20). Catalysed by phenylalanyl-tRNA synthetase alpha chain: pheS (BBB_1092); phenylalanyl-tRNA synthetase beta chain: pheT (BBB_1091).
* L-Proline => L-Prolyl-tRNA(Pro). ATP + L-Proline + tRNA(Pro) <=> AMP + Diphosphate + L-Prolyl-tRNA(Pro) (R03661, EC 6.1.1.15). Catalysed by prolyl-tRNA synthetase: proS (BBB_1365).
* L-Serine => L-Seryl-tRNA(Ser). ATP + L-Serine + tRNA(Ser) <=> AMP + Diphosphate + L-Seryl-tRNA(Ser) (R03662, EC 6.1.1.11). Catalysed by seryl-tRNA synthetase: serS (BBB_1488).
* L-Threonine => L-Threonyl-tRNA(Thr). ATP + L-Threonine + tRNA(Thr) <=> AMP + Diphosphate + L-Threonyl-tRNA(Thr) (R03663, EC 6.1.1.3). Catalysed by threonyl-tRNA synthetase: thrS (BBB_0944).
* L-Tryptophan => L-Tryptophanyl-tRNA(Trp). ATP + L-Tryptophan + tRNA(Trp) <=> AMP + Diphosphate + L-Tryptophanyl-tRNA(Trp) (R03664, EC 6.1.1.2). Catalysed by tryptophanyl-tRNA synthetase: trpS (BBB_0044).
* L-Valine => L-Valyl-tRNA(Val). ATP + L-Valine + tRNA(Val) <=> AMP + Diphosphate + L-Valyl-tRNA(Val) (R03665, EC 6.1.1.9). Catalysed by valyl-tRNA synthetase: valS (BBB_1663).
* L-Aspartate => L-Aspartyl-tRNA(Asp). tRNA(Asp) + L-Aspartate + ATP <=> L-Aspartyl-tRNA(Asp) + Diphosphate + AMP (R05577, EC 6.1.1.12). Catalysed by aspartyl-tRNA synthetase: aspS (BBB_0649).
* L-Glutamate => L-Glutamyl-tRNA(Glu). tRNA(Glu) + L-Glutamate + ATP <=> L-Glutamyl-tRNA(Glu) + Diphosphate + AMP (R05578, EC 6.1.1.17). Catalysed by glutamyl-tRNA synthetase: gltX (BBB_0188).
* L-Serine => L-Seryl-tRNA(Sec). ATP + L-Serine + tRNA(Sec) <=> AMP + Diphosphate + L-Seryl-tRNA(Sec) (R08218, EC 6.1.1.11). Catalysed by seryl-tRNA synthetase: serS.

Other genes on the map
* BBB_t0029: tRNA Asn [K14220]
* BBB_t0027: tRNA Cys [K14222]
* BBB_t0006: tRNA-Glu [K14224]
* BBB_t0034: tRNA His [K14226]
* BBB_t0002: tRNA Ile [K14227]
* BBB_t0038: tRNA Phe [K14231]
* BBB_t0009: tRNA Trp [K14235]
* BBB_t0047: tRNA Tyr [K14236]

This pathway is Aminoacyl-tRNA biosynthesis - Bifidobacterium bifidum BGN4.
KEGG pathway bbf00970
Class: Genetic Information Processing > Translation
